carveme_model (C-CoMP-STC/GEM-mit1002): Oxidative Phosphorylation
Organism: an organism or community that the file does not name
11 reactions and 18 genes.
The model file names no subsystems; reactions are grouped by the subsystem or pathway that their identifiers have in BiGG, VMH, KEGG or MetaCyc, so a group may be only a fragment of its pathway.

- ADP [cytosol] + 4 H+ [periplasm] + Phosphate [cytosol] <-> ATP [cytosol] + H2O [cytosol] + 3 H+ [cytosol]. ATP synthase (four protons for one ATP) (periplasm) (EC 3.6.3.14), encoded by anvio_prot_seqs_3992 or anvio_prot_seqs_3993 or anvio_prot_seqs_3996 or (anvio_prot_seqs_3992 and anvio_prot_seqs_3993 and anvio_prot_seqs_3996) or (anvio_prot_seqs_3992 and anvio_prot_seqs_3995 and anvio_prot_seqs_3996) or (anvio_prot_seqs_3991 and anvio_prot_seqs_3992 and anvio_prot_seqs_3994 and anvio_prot_seqs_3996).
- 2 H+ [cytosol] + Menaquinol 8 [cytosol] + 0.5 O2 [cytosol] -> H2O [cytosol] + 2 H+ [periplasm] + Menaquinone 8 [cytosol]. Cytochrome oxidase bd (menaquinol-8: 2 protons) (periplasm), encoded by anvio_prot_seqs_3727 and anvio_prot_seqs_3728.
- 2 H+ [cytosol] + 0.5 O2 [cytosol] + Ubiquinol-8 [cytosol] -> H2O [cytosol] + 2 H+ [periplasm] + Ubiquinone-8 [cytosol]. Cytochrome oxidase bd (ubiquinol-8: 2 protons) (periplasm), encoded by anvio_prot_seqs_3727 and anvio_prot_seqs_3728.
- 4 H+ [cytosol] + 0.5 O2 [cytosol] + Ubiquinol-8 [cytosol] -> H2O [cytosol] + 4 H+ [periplasm] + Ubiquinone-8 [cytosol]. Cytochrome oxidase bo3 (ubiquinol-8: 4 protons) (periplasm), encoded by anvio_prot_seqs_3805 or anvio_prot_seqs_3806.
- Glycerol 3-phosphate + Ubiquinone-8 -> Dihydroxyacetone phosphate + Ubiquinol-8 in the cytosol. Glycerol-3-phosphate dehydrogenase (ubiquinone-8), encoded by anvio_prot_seqs_193.
- D-Lactate + Ubiquinone-8 -> Pyruvate + Ubiquinol-8 in the cytosol. D-lactate dehydrogenase, encoded by anvio_prot_seqs_2582.
- ATP + Phosphate -> ADP + Diphosphate in the cytosol. Polyphosphate kinase, encoded by anvio_prot_seqs_850.
- ATP + Diphosphate -> ADP + Inorganic triphosphate in the cytosol. Polyphosphate kinase, encoded by anvio_prot_seqs_850.
- Menaquinol 8 + 2 O2 -> 2 H+ + Menaquinone 8 + 2 Superoxide anion in the cytosol. Quinol monooxygenase (menaquinol 8), no gene assigned.
- Ubiquinone-8 + Succinate -> Fumarate + Ubiquinol-8 in the cytosol. Succinate dehydrogenase (irreversible), encoded by anvio_prot_seqs_1866 or anvio_prot_seqs_1867 or (anvio_prot_seqs_1865 and anvio_prot_seqs_1866).
- H+ + Nicotinamide adenine dinucleotide phosphate - reduced + Oxidized thioredoxin -> Nicotinamide adenine dinucleotide phosphate + Reduced thioredoxin in the cytosol. Thioredoxin reductase (NADPH) (EC 1.6.4.5, 1.8.1.9), encoded by anvio_prot_seqs_1761 or anvio_prot_seqs_500.